One subsystem of Latilactobacillus_fuchuensis_ELA214068_testmultiplegenomes (TheMEMOLab/SalmonMicrobialGenomeAtlas_SMGA), a genome-scale metabolic model of Latilactobacillus fuchuensis: 8 reactions and 6 genes.
The model file names no subsystems; reactions are grouped by the subsystem or pathway that their identifiers have in BiGG, VMH, KEGG or MetaCyc, so a group may be only a fragment of its pathway.

1. UDP N acetylmuramoyl L alanyl D glutamate L lysine gamma ligase ADP forming, EC 6.3.2.7
   ATP + UDP-N-acetylmuramoyl-L-alanyl-D-glutamate + L-Lysine => H+ + ADP + Phosphate + udpacmaadglys  (cytosol)
   Genes: Latilactobacillus_fuchuensis_ELA214068__testmultiplegenomes.RAST.CDS.376

2. UDP N acetylmuramoyl L alanyl D glutamyl L lysine alanyl D alanine, EC 6.3.2.10
   ATP + D-Alanyl-D-alanine + UDP-N-acetylmuramoyl-L-alanyl-gamma-D-glutamyl-L-lysine => H+ + ADP + Phosphate + UDP-N-acetylmuramoyl-L-alanyl-gamma-D-glutamyl-L-lysyl-D-alanyl-D-alanine  (cytosol)
   Genes: Latilactobacillus_fuchuensis_ELA214068__testmultiplegenomes.RAST.CDS.661

3. UDPMurAcoyl L Ala D gamma Glu L Lys D Ala D Ala undecaprenyl phosphate phospho N acetylmuramoyl pentapeptide transferase, EC 2.7.8.13
   UDP-N-acetylmuramoyl-L-alanyl-gamma-D-glutamyl-L-lysyl-D-alanyl-D-alanine + Undecaprenyl phosphate <=> UMP + Undecaprenyl-diphospho-N-acetylmuramoyl-L-alanyl-gamma-D-glutamyl-L-lysyl-D-alanyl-D-alanine  (cytosol)
   Genes: Latilactobacillus_fuchuensis_ELA214068__testmultiplegenomes.RAST.CDS.998

4. UDP N acetyl D glucosamine N acetyl alpha D muramyloyl L Ala gamma D Glu L Lys D Ala D Ala diphosphoundecaprenol 4 beta N acetylglucosaminlytransferase, EC 2.4.1.227
   UDP-N-acetyl-D-glucosamine + Undecaprenyl-diphospho-N-acetylmuramoyl-L-alanyl-gamma-D-glutamyl-L-lysyl-D-alanyl-D-alanine <=> UDP + Undecaprenyl-diphospho-N-acetylmuramoyl-(N-acetylglucosamine)-L-alanyl-gamma-D-glutamyl-L-lysyl-D-alanyl-D-alanine  (cytosol)
   Genes: Latilactobacillus_fuchuensis_ELA214068__testmultiplegenomes.RAST.CDS.1000

5. Undecaprenyl diphospho N acetylmuramoyl N acetylglucosamine L alanyl gamma D glutamyl L lysyl D alanyl D alanine ammonia ligase ADP forming, EC 6.3.5.-
   ATP + Ammonium + Undecaprenyl-diphospho-N-acetylmuramoyl-(N-acetylglucosamine)-L-alanyl-gamma-D-glutamyl-L-lysyl-D-alanyl-D-alanine => H+ + ADP + Phosphate + Undecaprenyl-diphospho-N-acetylmuramoyl-(N-acetylglucosamine)-L-alanyl-D-isoglutaminyl-L-lysyl-D-alanyl-D-alanine  (cytosol)
   Genes: Latilactobacillus_fuchuensis_ELA214068__testmultiplegenomes.RAST.CDS.1450

6. UDP N acetylmuramoyl L alanyl gamma D glutamyl meso 2 6 diaminopimeloyl D alanyl D alanine undecaprenyl phosphate phospho N acetylmuramoyl pentapeptide transferase, EC 2.7.8.13
   UDP-N-acetylmuramoyl-L-alanyl-D-glutamyl-meso-2,6-diaminopimeloyl-D-alanyl-D-alanine + Undecaprenyl phosphate <=> UMP + Undecaprenyl-diphospho-N-acetylmuramoyl-L-alanyl-D-glutamyl-meso-2,6-diaminopimeloyl-D-alanyl-D-alanine  (cytosol)
   Genes: Latilactobacillus_fuchuensis_ELA214068__testmultiplegenomes.RAST.CDS.998

7. UDP N acetyl D glucosamine undecaprenyl diphospho N acetylmuramoyl L alanyl gamma D glutamyl meso 2 6 diaminopimeloyl D alanyl D alanine 4 beta N acetylglucosaminlytransferase, EC 2.4.1.227
   UDP-N-acetyl-D-glucosamine + Undecaprenyl-diphospho-N-acetylmuramoyl-L-alanyl-D-glutamyl-meso-2,6-diaminopimeloyl-D-alanyl-D-alanine <=> UDP + Undecaprenyl-diphospho-N-acetylmuramoyl-(N-acetylglucosamine)-L-ala-D-glu-meso-2,6-diaminopimeloyl-D-ala-D-ala  (cytosol)
   Genes: Latilactobacillus_fuchuensis_ELA214068__testmultiplegenomes.RAST.CDS.1000

8. undecaprenyl diphosphate phosphohydrolase, EC 3.6.1.27
   H2O + Undecaprenyl diphosphate => 2 H+ + Phosphate + Undecaprenyl phosphate  (cytosol)
   Genes: Latilactobacillus_fuchuensis_ELA214068__testmultiplegenomes.RAST.CDS.1762

Subsystem: Peptidoglycan biosynthesis